One subsystem of output (mishakula-group/BioEMMA_article), a genome-scale metabolic model of an organism or community that the file does not name: 3 reactions and 4 genes.

reaction | equation | compartment | EC | gene rule | PMID
L-Cysteine:2-oxoglutarate aminotransferase | 2-Oxoglutarate + L-Cysteine ⇌ L-Glutamate + Mercaptopyruvate | cytosol | 2.6.1.1, 2.6.1.57, 2.6.1.27 | BJKHBEAE_00475 or BJKHBEAE_01739 or BJKHBEAE_03046 | -
3-mercaptopyruvate:cyanide sulfurtransferase | Mercaptopyruvate + HCN ⇌ H+ + Pyruvate + Thiocyanate | cytosol | 2.8.1.2 | BJKHBEAE_01183 | -
Mercaptoethanol:cyanide sulfurtransferase | HCN + Thioglycol ⇌ H+ + Ethanol + Thiocyanate | cytosol | 2.8.1.2 | BJKHBEAE_01183 | -

Subsystem: L-cysteine degradation III